Valine, leucine and isoleucine degradation in Staphylococcus cohnii
Subsystem of 29382.24 (emmamglass/PATHGENN), a genome-scale metabolic model of Staphylococcus cohnii. It holds 14 reactions and 12 genes.
The model file names no subsystems; reactions are grouped by the subsystem or pathway that their identifiers have in BiGG, VMH, KEGG or MetaCyc, so a group may be only a fragment of its pathway.
Identifiers like dex:HWD60_13890 are KEGG genes, often of other species, which seem to stand in for this genome's matching genes.

1. (S)-3-Hydroxyisobutyryl-CoA hydro-lyase (rxn02949_c), EC 4.2.1.17
   Methacrylyl-CoA + H2O <-> (S)-3-Hydroxyisobutyryl-CoA  (cytosol)
   Genes: dex:HWD60_13890

2. Enoyl-Coa Hydratase, 3-Hydroxyisovaleryl-Coa Forming (rxn35541_c), EC 4.2.1.17
   Dimethylacryloyl-CoA + H2O <-> 3-Hydroxyisovaleryl-CoA  (cytosol)
   Genes: dex:HWD60_13890

3. Unsaturated Acyl-Coa Hydratase (rxn37861_c), EC 4.2.1.17
   2-methyl-3-hydroxy-butyryl-CoA <-> Tiglyl-CoA + H2O  (cytosol)
   Genes: dex:HWD60_13890

4. L-3-Amino-isobutanoate:2-oxoglutarate aminotransferase (rxn02926_c), EC 2.6.1.22
   L-3-Amino-isobutyrate + 2-Oxoglutarate <-> L-Glutamate + 3-Oxo-2-methylpropanoate  (cytosol)
   Genes: scoh:BZ166_05605

5. Valine Transaminase (rxn38055_c), EC 2.6.1.42, 2.6.1.6
   L-Valine + 2-Oxoglutarate <-> L-Glutamate + 3-Methyl-2-oxobutanoate  (cytosol)
   Genes: scoh:BZ166_02755

6. Isoleucine Transaminase (rxn38053_c), EC 2.6.1.42
   L-Isoleucine + 2-Oxoglutarate <-> L-Glutamate + 3MOP  (cytosol)
   Genes: scoh:BZ166_02755

7. BRANCHED-CHAINAMINOTRANSFERLEU-RXN (rxn38054_c), EC 2.6.1.42, 2.6.1.6, 2.6.1.67
   L-Leucine + 2-Oxoglutarate <-> L-Glutamate + 4MOP  (cytosol)
   Genes: scoh:BZ166_02755

8. 3-methyl-2-oxobutanoate dehydrogenase, 4-Methyl-2-oxopentanoate transforming (rxn35554_c), EC 1.2.4.4
   4MOP + TPP + H+ <-> 3-Methyl-1-hydroxybutyl-TPP + CO2  (cytosol)
   Genes: snl:BJD96_06770 or sta:STHERM_c19760 or snl:BJD96_06765

9. 3-methyl-2-oxobutanoate dehydrogenase, 3-Methyl-2-oxopentanoate transforming (rxn35553_c), EC 1.2.4.4
   TPP + H+ + 3MOP <-> 2-Methyl-1-hydroxybutyl-TPP + CO2  (cytosol)
   Genes: snl:BJD96_06770 or sta:STHERM_c19760 or snl:BJD96_06765

10. 3-methyl-2-oxobutanoate dehydrogenase (rxn35549_c), EC 1.2.4.4
   TPP + H+ + 3-Methyl-2-oxobutanoate <-> CO2 + 2-Methyl-1-hydroxypropyl-TPP  (cytosol)
   Genes: snl:BJD96_06770 or sta:STHERM_c19760 or snl:BJD96_06765

11. 3-methyl-2-oxobutanoate dehydrogenase, 2-Methyl-1-hydroxypropyl-ThPP transforming (rxn35551_c), EC 1.2.4.4
   2-Methyl-1-hydroxypropyl-TPP + Lipoamide <-> TPP + S-(2-Methylpropionyl)-dihydrolipoamide  (cytosol)
   Genes: snl:BJD96_06770 or sta:STHERM_c19760 or snl:BJD96_06765

12. Dihydrolipoyllysine-Residue (2-Methylpropanoyl)Transferase, Isobutyryl-Coa Forming (rxn35538_c), EC 2.3.1.168
   S-(2-Methylpropionyl)-dihydrolipoamide + CoA <-> Isobutyryl-CoA + Dihydrolipoamide  (cytosol)
   Genes: snl:BJD96_06775

13. (S)-Methylmalonate semialdehyde:NAD+ oxidoreductase (rxn32720_c), EC 1.2.1.3
   3-Oxo-2-methylpropanoate + H2O + NAD <-> Methylmalonate + NADH + 2 H+  (cytosol)
   Genes: scoh:BZ166_05475 or scoh:BZ166_08815 or scoh:BZ166_08295 or sld:T261_0279

14. Acetyl-Coa C-Acyltransferase (rxn33120_c), EC 2.3.1.16, 2.3.1.9
   2-Methylacetoacetyl-CoA + CoA <-> Acetyl-CoA + Propionyl-CoA  (cytosol)
   Genes: snl:BJD96_13670

Genes: scoh:BZ166_05475, scoh:BZ166_08815, scoh:BZ166_08295, sld:T261_0279, dex:HWD60_13890, scoh:BZ166_05605, snl:BJD96_13670, snl:BJD96_06775, snl:BJD96_06770, sta:STHERM_c19760, snl:BJD96_06765, scoh:BZ166_02755